One subsystem of SRR9220096.asm1 (Gibbons-Lab/2021_microbiome_course_data), a genome-scale metabolic model of an organism or community that the file does not name: 14 reactions and 12 genes.
The model file names no subsystems; reactions are grouped by the subsystem or pathway that their identifiers have in BiGG, VMH, KEGG or MetaCyc, so a group may be only a fragment of its pathway.

1. Aminopyrimidine aminohydrolase
   H2O + Thiamin -> 4-Amino-5-hydroxymethyl-2-methylpyrimidine + 4-Methyl-5-(2-hydroxyethyl)-thiazole + H+  (cytosol)

2. Hydroxymethylpyrimidine kinase (ATP)
   4-Amino-5-hydroxymethyl-2-methylpyrimidine + ATP -> 4-Amino-2-methyl-5-phosphomethylpyrimidine + ADP + H+  (cytosol)
   Genes: k141_21_34

3. Hydroxyethylthiazole kinase
   4-Methyl-5-(2-hydroxyethyl)-thiazole + ATP -> 4-Methyl-5-(2-phosphoethyl)-thiazole + ADP + H+  (cytosol)
   Genes: k141_27_6

4. 4-(cytidine 5'-diphospho)-2-C-methyl-D-erythritol kinase
   4-(cytidine 5'-diphospho)-2-C-methyl-D-erythritol + ATP -> 2-phospho-4-(cytidine 5'-diphospho)-2-C-methyl-D-erythritol + ADP + H+  (cytosol)
   Genes: k141_44_56

5. Dephospho-CoA kinase
   ATP + Dephospho-CoA -> ADP + CoA + H+  (cytosol)

6. ATP:GTP 3'-diphosphotransferase, EC 2.7.6.5
   ATP + GTP -> AMP + Guanosine 3'-diphosphate 5'-triphosphate + H+  (cytosol)
   Genes: k141_0_7

7. NAD kinase
   ATP + NAD+ -> ADP + NADP+ + H+  (cytosol)
   Genes: k141_41_7

8. Phosphopantothenate-cysteine ligase
   D-4'-Phosphopantothenate + CTP + L-Cysteine -> N-((R)-4-Phosphopantothenoyl)-L-cysteine + CMP + Diphosphate + H+  (cytosol)
   Genes: k141_20_7

9. Pyridoxal kinase
   ATP + Pyridoxal -> ADP + Pyridoxal 5'-phosphate + H+  (cytosol)

10. Staphyloferrin A Mediated Iron Acquisition
   Fe2+ + Staphyloferrin A <-> Iron bound extracellular staphyloferrin A  (extracellular space)
   Genes: k141_17_9

11. Staphyloferrin B Mediated Iron Acquisition
   Fe2+ + Staphyloferrin B <-> Iron bound extracellular staphyloferrin B  (extracellular space)
   Genes: k141_17_9

12. Hydrogen peroxide reductase (thioredoxin), EC 1.11.1.15, 1.11.1.16
   Hydrogen peroxide + Reduced thioredoxin -> 2 H2O + Oxidized thioredoxin  (cytosol)
   Genes: k141_72_77 or (k141_15_19 and k141_72_77)

13. Thiazole phosphate synthesis
   ATP + L-Cysteine + 1-deoxy-D-xylulose 5-phosphate + L-Tyrosine -> 4-Hydroxy-benzyl alcohol + 4-Methyl-5-(2-phosphoethyl)-thiazole + L-Alanine + AMP + CO2 + H2O + Diphosphate + H+  (cytosol)
   Genes: k141_20_10 or k141_21_3

14. Uroporphyrinogen methyltransferase
   2 S-Adenosyl-L-methionine + Uroporphyrinogen III -> 2 S-Adenosyl-L-homocysteine + Dihydrosirohydrochlorin + H+  (cytosol)
   Genes: k141_43_36

Genes: k141_44_56, k141_0_7, k141_27_6, k141_21_34, k141_41_7, k141_20_7, k141_17_9, k141_72_77, k141_15_19, k141_20_10, k141_21_3, k141_43_36

Subsystem: Cofactor and Prosthetic Group Metabolism